Generated by homology with MetaCyc database (JunGeng/Microbiota-D3): dTDP-L-daunosamine biosynthesis
Organism: Limosilactobacillus fermentum IFO 3956
3 reactions and 4 genes.

1. glucose-1-phosphate thymidylyltransferase;dTDP-glucose pyrophosphorylase (DTDPGLUCOSEPP-RXN), EC 2.7.7.24
   alpha-D-glucopyranose 1-phosphate + H+ + dTTP => dTDP-alpha-D-glucose + diphosphate  (system)
   Genes: WP_012390723.1

2. dTDP-glucose 4,6-dehydratase;dTDP-D-glucose 4,6-dehydratase;dTDP-glucose-4,6-dehydratase (DTDPGLUCDEHYDRAT-RXN), EC 4.2.1.46
   dTDP-alpha-D-glucose => dTDP-4-dehydro-6-deoxy-alpha-D-glucopyranose + H2O  (system)
   Genes: WP_012390725.1 or WP_012391528.1

3. dTDP-4-dehydro-6-deoxy-alpha-D-glucose 3,5-epimerase;dTDP-4-dehydrorhamnose 3,5-epimerase;dTDP-4-keto-6-deoxyglucose 3,5-epimerase;dTDP-4-dehydro-6-deoxy-glucose-3,5-epimerase;dTDP-alpha-L-rhamnose synthase (DTDPDEHYDRHAMEPIM-RXN), EC 5.1.3.13
   dTDP-4-dehydro-6-deoxy-alpha-D-glucopyranose => dTDP-4-dehydro-beta-L-rhamnose  (system)
   Genes: WP_012390724.1

Genes: WP_012390723.1, WP_012390725.1, WP_012391528.1, WP_012390724.1